One subsystem of fwgem Ectocarpus sp6 SP, a genome-scale metabolic model of Ectocarpus: 6 reactions and 17 genes.

- 3,8-divinyl protochlorophyllide a + NADPH + H+ + hν => NADP+ + chlorophyllide a2 in the cytosol. chlorophyllide-a:NADP+ 7,8-oxidoreductase, encoded by (Ecto_sp6_S_contig17_4801_1) or (Ecto_sp6_S_contig69_15814_1 and Ecto_sp6_S_contig326_9827_1) or (Ecto_sp6_S_contig46_12610_1).
- uroporphyrinogen-III + 4 H+ => coproporphyrinogen III + 4 CO2 in the cytosol. Uroporphyrinogen-III carboxy-lyase, encoded by (Ecto_sp6_S_contig43_12220_1) or (Ecto_sp6_S_contig43_12217_1) or (Ecto_sp6_S_contig61_14930_1).
- coproporphyrinogen III + dioxygen + 2 H+ => protoporphyrinogen IX + 2 CO2 + 2 H2O in the cytosol. Coproporphyrinogen:oxygen oxidoreductase(decarboxylating), encoded by (Ecto_sp6_S_contig142_3728_1) or (Ecto_sp6_S_contig35_10325_1).
- protoporphyrinogen IX + 3 dioxygen => protoporphyrin IX + 3 hydrogen peroxide in the cytosol. Protoporphyrinogen-IX:oxygen oxidoreductase, encoded by Ecto_sp6_S_contig42_12116_1.
- ATP + protoporphyrin IX + Mg2+ + H2O => 3 H+ + Mg-protoporphyrin + phosphate + ADP in the cytosol. Mg-protoporphyrin IX magnesium-lyase, encoded by (Ecto_sp6_S_contig29_8557_1) or (Ecto_sp6_S_contig45_12476_1 and Ecto_sp6_S_contig45_12477_1 and Ecto_sp6_S_contig45_12475_1) or (Ecto_sp6_S_contig170_4996_1) or (Ecto_sp6_S_contig45_12476_1 and Ecto_sp6_S_contig45_12477_1) or (Ecto_sp6_S_contig45_12477_1) or (Ecto_sp6_S_contig202_6370_1) or (Ecto_sp6_S_contig45_12476_1).
- S-adenosyl-L-methionine + Mg-protoporphyrin => S-adenosyl-L-homocysteine + magnesium-protoporphyrin IX 13-monomethyl ester in the cytosol. S-adenosyl-L-methionine:magnesium-protoporphyrin-IX, encoded by Ecto_sp6_S_contig39_11048_1.

Subsystem: 3,8-divinyl-chlorophyllide a biosynthesis I (aerobic, light-dependent)